Nucleotide sugar metabolism in Escherichia coli KTE142
Subsystem of AGORA2 Escherichia coli KTE142, a genome-scale metabolic model of Escherichia coli KTE142, version 2.01. It holds 6 reactions and 9 genes.

1. GTP:alpha-D-glucose-1-phosphate guanylyltransferase
   D-Glucose 1-phosphate + GTP + proton → GDP-glucose + Diphosphate  (cytosol)
   Genes: WP_000011590.1 or A1YU_RS20580

2. CDP-3,6-dideoxy-D-glucose 2-epimerase
   CDP-3,6-dideoxy-D-glucose ⇌ CDP-3,6-dideoxy-D-mannose  (cytosol)
   Genes: A1YU_RS05940 or WP_000866672.1

3. ADP:glucose-1-phosphate adenylyltransferase
   ADP + D-Glucose 1-phosphate + proton ⇌ ADP alpha-D-glucoside(2-) + hydrogenphosphate  (cytosol)
   Genes: WP_001570231.1

4. Glucose-1-Phosphate Thymidylyltransferase, EC 2.7.7.24
   dTTP + D-Glucose 1-phosphate + proton → dTDP-glucose(2-) + Diphosphate  (cytosol)
   Genes: A1YU_RS0124810

5. DTDPglucose 4, 6-Dehydratase, EC 4.2.1.46
   dTDP-glucose(2-) → dTDP-4-dehydro-6-deoxy-alpha-D-glucose(2-) + Water  (cytosol)
   Genes: A1YU_RS14830

6. ATP:D-ribose-5-phosphate 1-phosphotransferase
   ATP + alpha-D-Ribose 5-phosphate ⇌ ADP + proton + D-Ribose 1,5-bisphosphate  (cytosol)
   Genes: A1YU_RS19020 or WP_000068079.1

Genes: WP_000011590.1, A1YU_RS20580, A1YU_RS05940, WP_000866672.1, WP_001570231.1, A1YU_RS0124810, A1YU_RS19020, WP_000068079.1, A1YU_RS14830